Membrane Lipid Metabolism in an organism or community that the file does not name
Subsystem of iNcer (maureencarey/paradigm), a genome-scale metabolic model of an organism or community that the file does not name. It holds 17 reactions.
The model file names no subsystems; reactions are grouped by the subsystem or pathway that their identifiers have in BiGG, VMH, KEGG or MetaCyc, so a group may be only a fragment of its pathway.

- 3-Oxooctadecanoyl-CoA + CoA -> Acetyl-CoA + Palmitoyl-CoA (n-C16:0CoA) in the cytoplasm. Acetyl-CoA acyltransferase (hexadecanoyl-CoA), (r), no gene assigned. Rhea 35281, 35280; MetaNetX MNXR95204.
- Acetyl-CoA + Butanoyl-CoA -> 3-Oxohexanoyl-CoA + CoA in the cytoplasm. Acetyl-CoA C-acyltransferase (butanoyl-CoA) (r) (EC 2.3.1.16, 2.3.1.9), no gene assigned. Rhea 31111, 31113; KEGG R01177; MetaNetX MNXR95196.
- 3-Oxohexanoyl-CoA + H+ + NADH -> (S)-3-Hydroxyhexanoyl-CoA + NAD+ in the cytoplasm. 3-hydroxyacyl-CoA dehydrogenase (3-oxohexanoyl-CoA) (EC 1.1.1.211, 1.1.1.35), no gene assigned. Rhea 31145, 31144; KEGG R04748; MetaNetX MNXR100543.
- (S)-3-Hydroxyhexanoyl-CoA + NAD+ -> 3-Oxohexanoyl-CoA + H+ + NADH in the cytoplasm. 3-hydroxyacyl-CoA dehydrogenase (3-oxohexanoyl-CoA) (EC 1.1.1.211, 1.1.1.35), no gene assigned. Rhea 31145, 31144; KEGG R04748; MetaNetX MNXR100543.
- Acetyl-CoA + Hexanoyl-CoA (n-C6:0CoA) -> 3-Oxooctanoyl-CoA + CoA in the cytoplasm. Acetyl-CoA C-acyltransferase (hexanoyl-CoA) (r) (EC 2.3.1.9), no gene assigned. MetaNetX MNXR95197.
- 3-Oxooctanoyl-CoA + H+ + NADH -> (S)-3-Hydroxyoctanoyl-CoA + NAD+ in the cytoplasm. 3-hydroxyacyl-CoA dehydrogenase (3-oxooctanoyl-CoA) (EC 1.1.1.211, 1.1.1.35), no gene assigned. Rhea 31197, 31196; KEGG R04745; MetaNetX MNXR100544.
- (S)-3-Hydroxyoctanoyl-CoA + NAD+ -> 3-Oxooctanoyl-CoA + H+ + NADH in the cytoplasm. 3-hydroxyacyl-CoA dehydrogenase (3-oxooctanoyl-CoA) (EC 1.1.1.211, 1.1.1.35), no gene assigned. Rhea 31197, 31196; KEGG R04745; MetaNetX MNXR100544.
- 2 Acetyl-CoA -> Acetoacetyl-CoA + CoA in the cytoplasm. Acetyl-CoA C-acetyltransferase (EC 2.3.1.9), no gene assigned. Rhea 21036, 21037; KEGG R00238; MetaNetX MNXR95194.
- Acetoacetyl-CoA + CoA -> 2 Acetyl-CoA in the cytoplasm. 3-ketoacyl-CoA thiolase (EC 2.3.1.9), no gene assigned. Rhea 21036, 21037; KEGG R00238; MetaNetX MNXR95194.
- Acetyl-CoA + Octanoyl-CoA (n-C8:0CoA) -> 3-Oxodecanoyl-CoA + CoA in the cytoplasm. Acetyl-CoA C-acyltransferase (octanoyl-CoA) (r) (EC 2.3.1.16, 2.3.1.9), no gene assigned. Rhea 31088, 31089; KEGG R03778; MetaNetX MNXR95198.
- 3-Oxodecanoyl-CoA + H+ + NADH -> (S)-3-Hydroxydecanoyl-CoA + NAD+ in the cytoplasm. 3-hydroxyacyl-CoA dehydrogenase (3-oxodecanoyl-CoA) (EC 1.1.1.211, 1.1.1.35), no gene assigned. Rhea 31187, 31188; KEGG R04743; MetaNetX MNXR100545.
- Acetyl-CoA + Decanoyl-CoA (n-C10:0CoA) -> 3-Oxododecanoyl-CoA + CoA in the cytoplasm. Acetyl-CoA C-acyltransferase (decanoyl-CoA) (r) (EC 2.3.1.9), no gene assigned. MetaNetX MNXR95199.
- 3-Oxododecanoyl-CoA + H+ + NADH -> (S)-3-Hydroxydodecanoyl-CoA + NAD+ in the cytoplasm. 3-hydroxyacyl-CoA dehydrogenase (3-oxododecanoyl-CoA) (EC 1.1.1.211, 1.1.1.35), no gene assigned. Rhea 31179, 31182; KEGG R04741; MetaNetX MNXR100546.
- Acetyl-CoA + Dodecanoyl-CoA (n-C12:0CoA) -> 3-Oxotetradecanoyl-CoA + CoA in the cytoplasm. Acetyl-CoA C-acyltransferase (dodecanoyl-CoA) (r) (EC 2.3.1.16, 2.3.1.9), no gene assigned. Rhea 31092, 31094; KEGG R03858; MetaNetX MNXR95201.
- 3-Oxotetradecanoyl-CoA + H+ + NADH -> (S)-3-Hydroxytetradecanoyl-CoA + NAD+ in the cytoplasm. 3-hydroxyacyl-CoA dehydrogenase (3-oxotetradecanoyl-CoA) (EC 1.1.1.211, 1.1.1.35), no gene assigned. Rhea 31170, 31167; KEGG R04739; MetaNetX MNXR100547.
- Acetyl-CoA + Tetradecanoyl-CoA (n-C14:0CoA) -> 3-Oxohexadecanoyl-CoA + CoA in the cytoplasm. Acetyl-CoA C-acyltransferase (tetradecanoyl-CoA) (r) (EC 2.3.1.16, 2.3.1.155, 2.3.1.9), no gene assigned. Rhea 18163, 18161; KEGG R03991; MetaNetX MNXR95203.
- 3-Oxohexadecanoyl-CoA + H+ + NADH -> (S)-3-Hydroxyhexadecanoyl-CoA + NAD+ in the cytoplasm. 3-hydroxyacyl-CoA dehydrogenase (3-oxohexadecanoyl-CoA) (EC 1.1.1.211, 1.1.1.35), no gene assigned. Rhea 31159, 31162; KEGG R04737; MetaNetX MNXR100548.